Biosynthesis of amino acids - Providencia stuartii ATCC 33672
KEGG pathway psx01230
Organism: Providencia stuartii ATCC 33672 (Prokaryotes > Bacteria > Enterobacteria > Providencia)
Projected from a reference pathway through KEGG orthologs, so not all of it need apply to this organism.
Class: Pathway map

[Valine/isoleucine biosynthesis, pyruvate => valine / 2-oxobutanoate => isoleucine (module M00019, complete in this genome)]
1) Pyruvate => (S)-2-Acetolactate. (S)-2-Acetolactate + CO2 <=> 2 Pyruvate (R00226, EC 2.2.1.6). Catalysed by acetolactate synthase I/II/III large subunit: ilvB (DR96_1598), DR96_2713, ilvB (DR96_3944), ilvB (DR96_864); acetolactate synthase I/III small subunit: ilvN (DR96_1599), ilvN (DR96_3943); acetolactate synthase II small subunit: ilvM (DR96_863).
2) (S)-2-Acetolactate <=> 3-Hydroxy-3-methyl-2-oxobutanoic acid (R05071, EC 1.1.1.86). Catalysed by ketol-acid reductoisomerase: ilvC (DR96_858).
3) 3-Hydroxy-3-methyl-2-oxobutanoic acid => (R)-2,3-Dihydroxy-3-methylbutanoate. (R)-2,3-Dihydroxy-3-methylbutanoate + NADP+ <=> 3-Hydroxy-3-methyl-2-oxobutanoic acid + NADPH + H+ (R04440, EC 1.1.1.86). Catalysed by ketol-acid reductoisomerase: ilvC.
  Alternative to steps 2-3: (S)-2-Acetolactate => (R)-2,3-Dihydroxy-3-methylbutanoate. (R)-2,3-Dihydroxy-3-methylbutanoate + NADP+ <=> (S)-2-Acetolactate + NADPH + H+ (R04439, EC 1.1.1.86). Catalysed by ketol-acid reductoisomerase: ilvC.
4) (R)-2,3-Dihydroxy-3-methylbutanoate => 3-Methyl-2-oxobutanoic acid. (R)-2,3-Dihydroxy-3-methylbutanoate <=> 3-Methyl-2-oxobutanoic acid + H2O (R04441, EC 4.2.1.9). Catalysed by dihydroxy-acid dehydratase: ilvD (DR96_861).
5) 3-Methyl-2-oxobutanoic acid <=> L-Valine. L-Valine + 2-Oxoglutarate <=> 3-Methyl-2-oxobutanoic acid + L-Glutamate (R01214, EC 2.6.1.42). Catalysed by branched-chain amino acid aminotransferase: ilvE (DR96_862).
6) New starting compound: 2-Oxobutanoate => (S)-2-Aceto-2-hydroxybutanoate. Pyruvate + 2-Oxobutanoate <=> (S)-2-Aceto-2-hydroxybutanoate + CO2 (R08648, EC 2.2.1.6). Catalysed by acetolactate synthase I/II/III large subunit: ilvB, DR96_2713; acetolactate synthase I/III small subunit: ilvN; acetolactate synthase II small subunit: ilvM.
7) (S)-2-Aceto-2-hydroxybutanoate <=> (R)-3-Hydroxy-3-methyl-2-oxopentanoate (R05069, EC 1.1.1.86). Catalysed by ketol-acid reductoisomerase: ilvC.
8) (R)-3-Hydroxy-3-methyl-2-oxopentanoate => (R)-2,3-Dihydroxy-3-methylpentanoate. (R)-2,3-Dihydroxy-3-methylpentanoate + NADP+ <=> (R)-3-Hydroxy-3-methyl-2-oxopentanoate + NADPH + H+ (R05068, EC 1.1.1.86). Catalysed by ketol-acid reductoisomerase: ilvC.
9) (R)-2,3-Dihydroxy-3-methylpentanoate => (S)-3-Methyl-2-oxopentanoic acid. (R)-2,3-Dihydroxy-3-methylpentanoate <=> (S)-3-Methyl-2-oxopentanoic acid + H2O (R05070, EC 4.2.1.9). Catalysed by dihydroxy-acid dehydratase: ilvD.
10) (S)-3-Methyl-2-oxopentanoic acid <=> L-Isoleucine. L-Isoleucine + 2-Oxoglutarate <=> (S)-3-Methyl-2-oxopentanoic acid + L-Glutamate (R02199, EC 2.6.1.42). Catalysed by branched-chain amino acid aminotransferase: ilvE.

[Lysine biosynthesis, succinyl-DAP pathway, aspartate => lysine (module M00016, complete in this genome)]
1) L-Aspartate => 4-Phospho-L-aspartate. ATP + L-Aspartate <=> ADP + 4-Phospho-L-aspartate (R00480, EC 2.7.2.4). Catalysed by aspartate kinase: DR96_1500; bifunctional aspartokinase / homoserine dehydrogenase 1: thrA (DR96_1797); bifunctional aspartokinase / homoserine dehydrogenase 2: metL (DR96_955).
2) 4-Phospho-L-aspartate => L-Aspartate 4-semialdehyde. L-Aspartate 4-semialdehyde + Orthophosphate + NADP+ <=> 4-Phospho-L-aspartate + NADPH + H+ (R02291, EC 1.2.1.11). Catalysed by aspartate-semialdehyde dehydrogenase: asd (DR96_1104).
3) L-Aspartate 4-semialdehyde => (2S,4S)-4-Hydroxy-2,3,4,5-tetrahydrodipicolinate. L-Aspartate 4-semialdehyde + Pyruvate <=> (2S,4S)-4-Hydroxy-2,3,4,5-tetrahydrodipicolinate + H2O (R10147, EC 4.3.3.7). Catalysed by 4-hydroxy-tetrahydrodipicolinate synthase: dapA (DR96_2927), dapA (DR96_3401).
4) (2S,4S)-4-Hydroxy-2,3,4,5-tetrahydrodipicolinate => 2,3,4,5-Tetrahydrodipicolinate. 2,3,4,5-Tetrahydrodipicolinate + NAD+ + H2O <=> (2S,4S)-4-Hydroxy-2,3,4,5-tetrahydrodipicolinate + NADH + H+ (R04198, EC 1.17.1.8). Catalysed by 4-hydroxy-tetrahydrodipicolinate reductase: dapB (DR96_1840). Alternatively: 2,3,4,5-Tetrahydrodipicolinate + NADP+ + H2O <=> (2S,4S)-4-Hydroxy-2,3,4,5-tetrahydrodipicolinate + NADPH + H+ (R04199, EC 1.17.1.8). Catalysed by 4-hydroxy-tetrahydrodipicolinate reductase: dapB.
5) 2,3,4,5-Tetrahydrodipicolinate => N-Succinyl-2-L-amino-6-oxoheptanedioate. Succinyl-CoA + 2,3,4,5-Tetrahydrodipicolinate + H2O <=> CoA + N-Succinyl-2-L-amino-6-oxoheptanedioate (R04365, EC 2.3.1.117). Catalysed by 2,3,4,5-tetrahydropyridine-2,6-dicarboxylate N-succinyltransferase: dapD (DR96_295).
6) N-Succinyl-2-L-amino-6-oxoheptanedioate => N-Succinyl-LL-2,6-diaminoheptanedioate. N-Succinyl-LL-2,6-diaminoheptanedioate + 2-Oxoglutarate <=> N-Succinyl-2-L-amino-6-oxoheptanedioate + L-Glutamate (R04475, EC 2.6.1.17). Catalysed by acetylornithine/N-succinyldiaminopimelate aminotransferase: argD (DR96_1424).
7) N-Succinyl-LL-2,6-diaminoheptanedioate => LL-2,6-Diaminoheptanedioate. N-Succinyl-LL-2,6-diaminoheptanedioate + H2O <=> Succinate + LL-2,6-Diaminoheptanedioate (R02734, EC 3.5.1.18). Catalysed by succinyl-diaminopimelate desuccinylase: dapE (DR96_3384).
8) LL-2,6-Diaminoheptanedioate <=> meso-2,6-Diaminoheptanedioate (R02735, EC 5.1.1.7). Catalysed by diaminopimelate epimerase: dapF (DR96_827).
9) meso-2,6-Diaminoheptanedioate => L-Lysine. meso-2,6-Diaminoheptanedioate <=> L-Lysine + CO2 (R00451, EC 4.1.1.20). Catalysed by diaminopimelate decarboxylase: DR96_1123, lysA (DR96_2043).

[Methionine biosynthesis, aspartate => homoserine => methionine (module M00017, complete in this genome)]
1) L-Aspartate => 4-Phospho-L-aspartate. Reaction R00480 (DR96_1500, thrA, metL), as in step 1 of module M00016.
2) 4-Phospho-L-aspartate => L-Aspartate 4-semialdehyde. Reaction R02291 (asd), as in step 2 of module M00016.
3) L-Aspartate 4-semialdehyde => L-Homoserine. L-Homoserine + NAD+ <=> L-Aspartate 4-semialdehyde + NADH + H+ (R01773, EC 1.1.1.3). Catalysed by bifunctional aspartokinase / homoserine dehydrogenase 1: thrA; bifunctional aspartokinase / homoserine dehydrogenase 2: metL. Alternatively: L-Homoserine + NADP+ <=> L-Aspartate 4-semialdehyde + NADPH + H+ (R01775, EC 1.1.1.3). Catalysed by bifunctional aspartokinase / homoserine dehydrogenase 1: thrA; bifunctional aspartokinase / homoserine dehydrogenase 2: metL.
4) L-Homoserine => O-Succinyl-L-homoserine. Succinyl-CoA + L-Homoserine <=> CoA + O-Succinyl-L-homoserine (R01777, EC 2.3.1.46). Catalysed by homoserine O-succinyltransferase/O-acetyltransferase: metA (DR96_1486).
5) O-Succinyl-L-homoserine => L-Cystathionine. O-Succinyl-L-homoserine + L-Cysteine <=> L-Cystathionine + Succinate (R03260, EC 2.5.1.48). Catalysed by cystathionine gamma-synthase: metB (DR96_956).
6) From the product of step 3: L-Homoserine => O-Phospho-L-homoserine. ATP + L-Homoserine <=> ADP + O-Phospho-L-homoserine (R01771, EC 2.7.1.39). Catalysed by homoserine kinase: thrB (DR96_1798).
7) O-Phospho-L-homoserine => L-Cystathionine. Reaction R13363. No gene is listed for this step.
8) L-Cystathionine => L-Homocysteine. L-Cystathionine + H2O <=> L-Homocysteine + Ammonia + Pyruvate (R01286, EC 4.4.1.13). Catalysed by cysteine-S-conjugate beta-lyase: metC (DR96_1846); cysteine-S-conjugate beta-lyase: DR96_3178.
9) L-Homocysteine => L-Methionine. 5-Methyltetrahydrofolate + L-Homocysteine <=> Tetrahydrofolate + L-Methionine (R00946, EC 2.1.1.13). Catalysed by 5-methyltetrahydrofolate--homocysteine methyltransferase: metH (DR96_1496). Alternatively: 5-Methyltetrahydropteroyltri-L-glutamate + L-Homocysteine <=> Tetrahydropteroyltri-L-glutamate + L-Methionine (R04405, EC 2.1.1.14). Catalysed by 5-methyltetrahydropteroyltriglutamate--homocysteine methyltransferase: metE (DR96_1609).

[Histidine biosynthesis, PRPP => histidine (module M00026, complete in this genome)]
1) 5-Phospho-alpha-D-ribose 1-diphosphate => 1-(5-Phospho-D-ribosyl)-ATP. 1-(5-Phospho-D-ribosyl)-ATP + Diphosphate <=> ATP + 5-Phospho-alpha-D-ribose 1-diphosphate (R01071, EC 2.4.2.17). Catalysed by ATP phosphoribosyltransferase: hisG (DR96_2330).
2) 1-(5-Phospho-D-ribosyl)-ATP => Phosphoribosyl-AMP. 1-(5-Phospho-D-ribosyl)-ATP + H2O <=> Phosphoribosyl-AMP + Diphosphate (R04035, EC 3.6.1.31). Catalysed by phosphoribosyl-AMP cyclohydrolase / phosphoribosyl-ATP pyrophosphohydrolase: hisE (DR96_2323).
3) Phosphoribosyl-AMP => 5-(5-Phospho-D-ribosylaminoformimino)-1-(5-phosphoribosyl)-imidazole-4-carboxamide. Phosphoribosyl-AMP + H2O <=> 5-(5-Phospho-D-ribosylaminoformimino)-1-(5-phosphoribosyl)-imidazole-4-carboxamide (R04037, EC 3.5.4.19). Catalysed by phosphoribosyl-AMP cyclohydrolase / phosphoribosyl-ATP pyrophosphohydrolase: hisE.
4) 5-(5-Phospho-D-ribosylaminoformimino)-1-(5-phosphoribosyl)-imidazole-4-carboxamide <=> N-(5'-Phospho-D-1'-ribulosylformimino)-5-amino-1-(5''-phospho-D-ribosyl)-4-imidazolecarboxamide (R04640, EC 5.3.1.16). Catalysed by phosphoribosylformimino-5-aminoimidazole carboxamide ribotide isomerase: hisA (DR96_2325).
5) N-(5'-Phospho-D-1'-ribulosylformimino)-5-amino-1-(5''-phospho-D-ribosyl)-4-imidazolecarboxamide => D-erythro-1-(Imidazol-4-yl)glycerol 3-phosphate. N-(5'-Phospho-D-1'-ribulosylformimino)-5-amino-1-(5''-phospho-D-ribosyl)-4-imidazolecarboxamide + L-Glutamine <=> D-erythro-1-(Imidazol-4-yl)glycerol 3-phosphate + 1-(5'-Phosphoribosyl)-5-amino-4-imidazolecarboxamide + L-Glutamate (R04558, EC 4.3.2.10). Catalysed by imidazole glycerol-phosphate synthase subunit HisF: hisF (DR96_2324); imidazole glycerol-phosphate synthase subunit HisH: hisH (DR96_2326).
6) D-erythro-1-(Imidazol-4-yl)glycerol 3-phosphate => 3-(Imidazol-4-yl)-2-oxopropyl phosphate. D-erythro-1-(Imidazol-4-yl)glycerol 3-phosphate <=> 3-(Imidazol-4-yl)-2-oxopropyl phosphate + H2O (R03457, EC 4.2.1.19). Catalysed by imidazoleglycerol-phosphate dehydratase / histidinol-phosphatase: hisB (DR96_2327).
7) 3-(Imidazol-4-yl)-2-oxopropyl phosphate => L-Histidinol phosphate. L-Histidinol phosphate + 2-Oxoglutarate <=> 3-(Imidazol-4-yl)-2-oxopropyl phosphate + L-Glutamate (R03243, EC 2.6.1.9). Catalysed by histidinol-phosphate aminotransferase: hisC (DR96_2328), DR96_3443.
8) L-Histidinol phosphate => L-Histidinol. L-Histidinol phosphate + H2O <=> L-Histidinol + Orthophosphate (R03013, EC 3.1.3.15). Catalysed by imidazoleglycerol-phosphate dehydratase / histidinol-phosphatase: hisB; histidinol-phosphatase: DR96_1548, DR96_1585.
9) L-Histidinol => L-Histidinal. L-Histidinol + NAD+ <=> L-Histidinal + NADH + H+ (R03012, EC 1.1.1.23). Catalysed by histidinol dehydrogenase: hisD (DR96_2329).
10) L-Histidinal => L-Histidine. L-Histidinal + H2O + NAD+ <=> L-Histidine + NADH + H+ (R01163, EC 1.1.1.23). Catalysed by histidinol dehydrogenase: hisD.

[Shikimate pathway, phosphoenolpyruvate + erythrose-4P => chorismate (module M00022, complete in this genome)]
1) Phosphoenolpyruvate + D-Erythrose 4-phosphate => 2-Dehydro-3-deoxy-D-arabino-heptonate 7-phosphate. Phosphoenolpyruvate + D-Erythrose 4-phosphate + H2O <=> 2-Dehydro-3-deoxy-D-arabino-heptonate 7-phosphate + Orthophosphate (R01826, EC 2.5.1.54). Catalysed by 3-deoxy-7-phosphoheptulonate synthase: DR96_2088, DR96_2232, DR96_2801.
2) 2-Dehydro-3-deoxy-D-arabino-heptonate 7-phosphate => 3-Dehydroquinate. 2-Dehydro-3-deoxy-D-arabino-heptonate 7-phosphate <=> 3-Dehydroquinate + Orthophosphate (R03083, EC 4.2.3.4). Catalysed by 3-dehydroquinate synthase: aroB (DR96_1181).
3) 3-Dehydroquinate => 3-Dehydroshikimate. 3-Dehydroquinate <=> 3-Dehydroshikimate + H2O (R03084, EC 4.2.1.10). Catalysed by 3-dehydroquinate dehydratase II: aroQ (DR96_496).
4) 3-Dehydroshikimate => Shikimate. Shikimate + NADP+ <=> 3-Dehydroshikimate + NADPH + H+ (R02413, EC 1.1.1.25). Catalysed by shikimate dehydrogenase: aroE (DR96_878).
5) Shikimate => Shikimate 3-phosphate. ATP + Shikimate <=> ADP + Shikimate 3-phosphate (R02412, EC 2.7.1.71). Catalysed by shikimate kinase: aroK (DR96_1182), aroL (DR96_2067).
6) Shikimate 3-phosphate => 5-O-(1-Carboxyvinyl)-3-phosphoshikimate. Phosphoenolpyruvate + Shikimate 3-phosphate <=> Orthophosphate + 5-O-(1-Carboxyvinyl)-3-phosphoshikimate (R03460, EC 2.5.1.19). Catalysed by 3-phosphoshikimate 1-carboxyvinyltransferase: aroA (DR96_2394).
7) 5-O-(1-Carboxyvinyl)-3-phosphoshikimate => Chorismate. 5-O-(1-Carboxyvinyl)-3-phosphoshikimate <=> Chorismate + Orthophosphate (R01714, EC 4.2.3.5). Catalysed by chorismate synthase: aroC (DR96_3693).

[Tryptophan biosynthesis, chorismate => tryptophan (module M00023, complete in this genome)]
1) Chorismate => Anthranilate. Chorismate + Ammonia <=> Anthranilate + Pyruvate + H2O (R00985, EC 4.1.3.27). Catalysed by anthranilate synthase component I: trpE (DR96_3250); anthranilate synthase component II: trpG (DR96_3251). Alternatively: Chorismate + L-Glutamine <=> Anthranilate + Pyruvate + L-Glutamate (R00986, EC 4.1.3.27). Catalysed by anthranilate synthase component I: trpE; anthranilate synthase component II: trpG.
2) Anthranilate => N-(5-Phospho-D-ribosyl)anthranilate. N-(5-Phospho-D-ribosyl)anthranilate + Diphosphate <=> Anthranilate + 5-Phospho-alpha-D-ribose 1-diphosphate (R01073, EC 2.4.2.18). Catalysed by anthranilate phosphoribosyltransferase: trpD (DR96_3252).
3) N-(5-Phospho-D-ribosyl)anthranilate <=> 1-(2-Carboxyphenylamino)-1-deoxy-D-ribulose 5-phosphate (R03509, EC 5.3.1.24). Catalysed by indole-3-glycerol phosphate synthase / phosphoribosylanthranilate isomerase: DR96_3253.
4) 1-(2-Carboxyphenylamino)-1-deoxy-D-ribulose 5-phosphate => Indoleglycerol phosphate. 1-(2-Carboxyphenylamino)-1-deoxy-D-ribulose 5-phosphate <=> Indoleglycerol phosphate + CO2 + H2O (R03508, EC 4.1.1.48). Catalysed by indole-3-glycerol phosphate synthase / phosphoribosylanthranilate isomerase: DR96_3253.
5) Indoleglycerol phosphate => L-Tryptophan. L-Serine + Indoleglycerol phosphate <=> L-Tryptophan + D-Glyceraldehyde 3-phosphate + H2O (R02722, EC 4.2.1.20). Catalysed by tryptophan synthase alpha chain: trpA (DR96_3255); tryptophan synthase beta chain: trpB (DR96_3254).

[Glycolysis, core module involving three-carbon compounds (module M00002, complete in this genome)]
1) Glycerone phosphate <=> D-Glyceraldehyde 3-phosphate. D-Glyceraldehyde 3-phosphate <=> Glycerone phosphate (R01015, EC 5.3.1.1). Catalysed by triosephosphate isomerase (TIM): tpiA (DR96_989).
2) D-Glyceraldehyde 3-phosphate <=> 3-Phospho-D-glyceroyl phosphate. D-Glyceraldehyde 3-phosphate + Orthophosphate + NAD+ <=> 3-Phospho-D-glyceroyl phosphate + NADH + H+ (R01061, EC 1.2.1.12). Catalysed by glyceraldehyde 3-phosphate dehydrogenase (phosphorylating): gap (DR96_3294).
3) 3-Phospho-D-glyceroyl phosphate <=> 3-Phospho-D-glycerate. ATP + 3-Phospho-D-glycerate <=> ADP + 3-Phospho-D-glyceroyl phosphate (R01512, EC 2.7.2.3). Catalysed by phosphoglycerate kinase: pgk (DR96_1937).
4) 3-Phospho-D-glycerate <=> 2-Phospho-D-glycerate. 2-Phospho-D-glycerate <=> 3-Phospho-D-glycerate (R01518, EC 5.4.2.11). Catalysed by 2,3-bisphosphoglycerate-dependent phosphoglycerate mutase: gpmA (DR96_2234); 2,3-bisphosphoglycerate-dependent phosphoglycerate mutase: DR96_1793.
5) 2-Phospho-D-glycerate <=> Phosphoenolpyruvate. 2-Phospho-D-glycerate <=> Phosphoenolpyruvate + H2O (R00658, EC 4.2.1.11). Catalysed by enolase 1/2/3: eno (DR96_117).
6) Phosphoenolpyruvate => Pyruvate. ATP + Pyruvate <=> ADP + Phosphoenolpyruvate (R00200, EC 2.7.1.40). Catalysed by pyruvate kinase: pyk (DR96_2815), pyk (DR96_2964).

[Ornithine biosynthesis, glutamate => ornithine (module M00028, complete in this genome)]
1) L-Glutamate => N-Acetyl-L-glutamate. Acetyl-CoA + L-Glutamate <=> CoA + N-Acetyl-L-glutamate (R00259, EC 2.3.1.1). Catalysed by amino-acid N-acetyltransferase: argA (DR96_316).
2) N-Acetyl-L-glutamate => N-Acetyl-L-glutamate 5-phosphate. ATP + N-Acetyl-L-glutamate <=> ADP + N-Acetyl-L-glutamate 5-phosphate (R02649, EC 2.7.2.8). Catalysed by acetylglutamate kinase: argB (DR96_948).
3) N-Acetyl-L-glutamate 5-phosphate => N-Acetyl-L-glutamate 5-semialdehyde. N-Acetyl-L-glutamate 5-semialdehyde + Orthophosphate + NADP+ <=> N-Acetyl-L-glutamate 5-phosphate + NADPH + H+ (R03443, EC 1.2.1.38). Catalysed by N-acetyl-gamma-glutamyl-phosphate reductase: argC (DR96_949).
4) N-Acetyl-L-glutamate 5-semialdehyde => N-Acetylornithine. N-Acetylornithine + 2-Oxoglutarate <=> N-Acetyl-L-glutamate 5-semialdehyde + L-Glutamate (R02283, EC 2.6.1.11). Catalysed by acetylornithine/N-succinyldiaminopimelate aminotransferase: argD.
5) N-Acetylornithine => L-Ornithine. N-Acetylornithine + H2O <=> Acetate + L-Ornithine (R00669, EC 3.5.1.16). Catalysed by acetylornithine deacetylase: argE (DR96_950).

[Pentose phosphate pathway, non-oxidative phase, fructose-6P => ribose-5P (module M00007, complete in this genome)]
1) D-Fructose 6-phosphate + D-Glyceraldehyde 3-phosphate <=> D-Erythrose 4-phosphate + D-Xylulose 5-phosphate (R01067, EC 2.2.1.1). Catalysed by transketolase: tkt (DR96_1935).
2) D-Erythrose 4-phosphate + D-Fructose 6-phosphate <=> Sedoheptulose 7-phosphate + D-Glyceraldehyde 3-phosphate. Sedoheptulose 7-phosphate + D-Glyceraldehyde 3-phosphate <=> D-Erythrose 4-phosphate + D-Fructose 6-phosphate (R08575, EC 2.2.1.2). Catalysed by transaldolase: tal (DR96_1804).
3) Sedoheptulose 7-phosphate + D-Glyceraldehyde 3-phosphate <=> D-Ribose 5-phosphate + D-Xylulose 5-phosphate (R01641, EC 2.2.1.1). Catalysed by transketolase: tkt.
4) D-Xylulose 5-phosphate <=> D-Ribulose 5-phosphate. D-Ribulose 5-phosphate <=> D-Xylulose 5-phosphate (R01529, EC 5.1.3.1). Catalysed by ribulose-phosphate 3-epimerase: rpe (DR96_1178).
5) D-Ribulose 5-phosphate <=> D-Ribose 5-phosphate. D-Ribose 5-phosphate <=> D-Ribulose 5-phosphate (R01056, EC 5.3.1.6). Catalysed by ribose 5-phosphate isomerase A: rpiA (DR96_3890).

[Serine biosynthesis, glycerate-3P => serine (module M00020, complete in this genome)]
1) 3-Phospho-D-glycerate <=> 3-Phosphonooxypyruvate. 3-Phospho-D-glycerate + NAD+ <=> 3-Phosphonooxypyruvate + NADH + H+ (R01513, EC 1.1.1.95). Catalysed by D-3-phosphoglycerate dehydrogenase / 2-oxoglutarate reductase: serA (DR96_3888).
2) 3-Phosphonooxypyruvate <=> O-Phospho-L-serine. O-Phospho-L-serine + 2-Oxoglutarate <=> 3-Phosphonooxypyruvate + L-Glutamate (R04173, EC 2.6.1.52). Catalysed by phosphoserine aminotransferase: serC (DR96_2393).
3) O-Phospho-L-serine => L-Serine. O-Phospho-L-serine + H2O <=> L-Serine + Orthophosphate (R00582, EC 3.1.3.3). Catalysed by phosphoserine phosphatase: serB (DR96_1785).

[Phenylalanine biosynthesis, chorismate => phenylpyruvate => phenylalanine (module M00024, complete in this genome)]
1) Chorismate <=> Prephenate (R01715, EC 5.4.99.5). Catalysed by chorismate mutase / prephenate dehydratase: pheA (DR96_2091); chorismate mutase / prephenate dehydrogenase: tyrA (DR96_2089).
2) Prephenate => Phenylpyruvate. Prephenate <=> Phenylpyruvate + H2O + CO2 (R01373, EC 4.2.1.51). Catalysed by chorismate mutase / prephenate dehydratase: pheA.
3) Phenylpyruvate => L-Phenylalanine. L-Phenylalanine + 2-Oxoglutarate <=> Phenylpyruvate + L-Glutamate (R00694, EC 2.6.1.1, 2.6.1.57, 2.6.1.9). Catalysed by aspartate aminotransferase: aspC (DR96_2414); histidinol-phosphate aminotransferase: hisC, DR96_3443; aromatic-amino-acid transaminase: tyrB (DR96_1590).

[Tyrosine biosynthesis, chorismate => HPP => tyrosine (module M00025, complete in this genome)]
1) Chorismate => Prephenate. Reaction R01715 (pheA, tyrA), as in step 1 of module M00024.
2) Prephenate => 3-(4-Hydroxyphenyl)pyruvate. Prephenate + NAD+ <=> 3-(4-Hydroxyphenyl)pyruvate + CO2 + NADH + H+ (R01728, EC 1.3.1.12). Catalysed by chorismate mutase / prephenate dehydrogenase: tyrA.
3) 3-(4-Hydroxyphenyl)pyruvate => L-Tyrosine. L-Tyrosine + 2-Oxoglutarate <=> 3-(4-Hydroxyphenyl)pyruvate + L-Glutamate (R00734, EC 2.6.1.1, 2.6.1.57, 2.6.1.9). Catalysed by aspartate aminotransferase: aspC; histidinol-phosphate aminotransferase: hisC, DR96_3443; aromatic-amino-acid transaminase: tyrB.

[Citrate cycle, first carbon oxidation, oxaloacetate => 2-oxoglutarate (module M00010, complete in this genome)]
1) Oxaloacetate + Acetyl-CoA => Citrate. Citrate + CoA <=> Acetyl-CoA + H2O + Oxaloacetate (R00351, EC 2.3.3.1, 2.3.3.5). Catalysed by citrate synthase: gltA (DR96_2204); 2-methylcitrate synthase: DR96_3850.
2) Citrate => Isocitrate. Citrate <=> cis-Aconitate + H2O (R01325, EC 4.2.1.3). Catalysed by aconitate hydratase: acnA (DR96_3236); aconitate hydratase 2 / 2-methylisocitrate dehydratase: acnB (DR96_3908). Then: Isocitrate <=> cis-Aconitate + H2O (R01900, EC 4.2.1.3). Catalysed by aconitate hydratase: acnA; aconitate hydratase 2 / 2-methylisocitrate dehydratase: acnB. Alternatively: Citrate <=> Isocitrate (R01324, EC 4.2.1.3). Catalysed by aconitate hydratase: acnA; aconitate hydratase 2 / 2-methylisocitrate dehydratase: acnB.
3) Isocitrate => 2-Oxoglutarate. Isocitrate + NADP+ <=> Oxalosuccinate + NADPH + H+ (R01899, EC 1.1.1.42). Catalysed by isocitrate dehydrogenase: icd (DR96_3454). Then: Oxalosuccinate <=> 2-Oxoglutarate + CO2 (R00268, EC 1.1.1.42). Catalysed by isocitrate dehydrogenase: icd. Alternatively: Isocitrate + NADP+ <=> 2-Oxoglutarate + CO2 + NADPH + H+ (R00267, EC 1.1.1.42). Catalysed by isocitrate dehydrogenase: icd.

[Proline biosynthesis, glutamate => proline (module M00015, complete in this genome)]
1) L-Glutamate => L-Glutamyl 5-phosphate. ATP + L-Glutamate <=> ADP + L-Glutamyl 5-phosphate (R00239, EC 2.7.2.11). Catalysed by glutamate 5-kinase: proB (DR96_2065).
2) L-Glutamyl 5-phosphate => L-Glutamate 5-semialdehyde. L-Glutamate 5-semialdehyde + Orthophosphate + NADP+ <=> L-Glutamyl 5-phosphate + NADPH + H+ (R03313, EC 1.2.1.41). Catalysed by glutamate-5-semialdehyde dehydrogenase: proA (DR96_2066).
3) L-Glutamate 5-semialdehyde => (S)-1-Pyrroline-5-carboxylate. L-Glutamate 5-semialdehyde <=> (S)-1-Pyrroline-5-carboxylate + H2O (R03314). Non-enzymatic.
4) (S)-1-Pyrroline-5-carboxylate => L-Proline. L-Proline + NADP+ <=> (S)-1-Pyrroline-5-carboxylate + NADPH + H+ (R01251, EC 1.5.1.2). Catalysed by pyrroline-5-carboxylate reductase: proC (DR96_2032).

[Arginine biosynthesis, ornithine => arginine (module M00844, complete in this genome)]
1) Carbamoyl phosphate + L-Ornithine => L-Citrulline. Carbamoyl phosphate + L-Ornithine <=> Orthophosphate + L-Citrulline (R01398, EC 2.1.3.3). Catalysed by ornithine carbamoyltransferase: argF (DR96_694).
2) L-Citrulline + L-Aspartate => N-(L-Arginino)succinate. ATP + L-Citrulline + L-Aspartate <=> AMP + Diphosphate + N-(L-Arginino)succinate (R01954, EC 6.3.4.5). Catalysed by argininosuccinate synthase: argG (DR96_947).
3) N-(L-Arginino)succinate => L-Arginine + Fumarate. N-(L-Arginino)succinate <=> Fumarate + L-Arginine (R01086, EC 4.3.2.1). Catalysed by argininosuccinate lyase: argH (DR96_946).

[Cysteine biosynthesis, serine => cysteine (module M00021, complete in this genome)]
1) L-Serine => O-Acetyl-L-serine. L-Serine + Acetyl-CoA <=> O-Acetyl-L-serine + CoA (R00586, EC 2.3.1.30). Catalysed by serine O-acetyltransferase: cysE (DR96_1024).
2) O-Acetyl-L-serine + Hydrogen sulfide => L-Cysteine. O-Acetyl-L-serine + Hydrogen sulfide <=> L-Cysteine + Acetate (R00897, EC 2.5.1.47). Catalysed by cysteine synthase: cysK (DR96_3740).

[Isoleucine biosynthesis, pyruvate => 2-oxobutanoate (module M00535, partly present)]
1) Pyruvate => (R)-2-Methylmalate. Reaction R07399. No gene is listed for this step.
2) (R)-2-Methylmalate => 2-Methylmaleate. (R)-2-Methylmalate <=> 2-Methylmaleate + H2O (R03896, EC 4.2.1.35). Catalysed by 3-isopropylmalate/(R)-2-methylmalate dehydratase large subunit: leuC (DR96_3949); 3-isopropylmalate/(R)-2-methylmalate dehydratase small subunit: leuD (DR96_3950).
3) 2-Methylmaleate => D-erythro-3-Methylmalate. 2-Methylmaleate + H2O <=> D-erythro-3-Methylmalate (R03898, EC 4.2.1.35). Catalysed by 3-isopropylmalate/(R)-2-methylmalate dehydratase large subunit: leuC; 3-isopropylmalate/(R)-2-methylmalate dehydratase small subunit: leuD.
4) D-erythro-3-Methylmalate => 2-Oxobutanoate. 2-Oxobutanoate + CO2 + NADH + H+ <=> D-erythro-3-Methylmalate + NAD+ (R00994, EC 1.1.1.85). Catalysed by 3-isopropylmalate dehydrogenase: leuB (DR96_3948).

[Cysteine biosynthesis, methionine => cysteine (module M00609, partly present)]
1) L-Methionine => S-Adenosyl-L-methionine. Orthophosphate + Diphosphate + S-Adenosyl-L-methionine <=> ATP + L-Methionine + H2O (R00177, EC 2.5.1.6). Catalysed by S-adenosylmethionine synthetase: metK (DR96_3960).
2) S-Adenosyl-L-methionine => S-Adenosyl-L-homocysteine. Reaction R10404. No gene is listed for this step.
3) S-Adenosyl-L-homocysteine => S-Ribosyl-L-homocysteine. S-Adenosyl-L-homocysteine + H2O <=> S-Ribosyl-L-homocysteine + Adenine (R00194, EC 3.2.2.9). Catalysed by adenosylhomocysteine nucleosidase: mtnN (DR96_124).
4) S-Ribosyl-L-homocysteine => L-Homocysteine. S-Ribosyl-L-homocysteine <=> (S)-4,5-Dihydroxypentane-2,3-dione + L-Homocysteine (R01291, EC 4.4.1.21). Catalysed by S-ribosylhomocysteine lyase: luxS (DR96_2080).
5) L-Homocysteine => L-Cystathionine. Reaction R10305. No gene is listed for this step.
6) L-Cystathionine => L-Cysteine. Reaction R01001. No gene is listed for this step.

[Formaldehyde assimilation, ribulose monophosphate pathway (module M00345, partly present)]
1) D-Ribulose 5-phosphate + Formaldehyde <=> D-arabino-Hex-3-ulose 6-phosphate. Reaction R05338. No gene is listed for this step.
2) D-arabino-Hex-3-ulose 6-phosphate <=> D-Fructose 6-phosphate. Reaction R05339. No gene is listed for this step.
3) D-Fructose 6-phosphate <=> D-Fructose 1,6-bisphosphate. ATP + D-Fructose 6-phosphate <=> ADP + D-Fructose 1,6-bisphosphate (R00756, EC 2.7.1.11). Catalysed by 6-phosphofructokinase 1: pfkA (DR96_995).
4) D-Fructose 1,6-bisphosphate <=> D-Glyceraldehyde 3-phosphate. D-Fructose 1,6-bisphosphate <=> Glycerone phosphate + D-Glyceraldehyde 3-phosphate (R01068, EC 4.1.2.13). Catalysed by fructose-bisphosphate aldolase, class II: fbaA (DR96_1938); fructose-bisphosphate aldolase, class I: fbaB (DR96_3426).

[Further reactions]
  N-Acetyl-L-citrulline => L-Citrulline. N-Acetyl-L-citrulline + H2O <=> Acetate + L-Citrulline (R09107, EC 3.5.1.16). Catalysed by acetylornithine deacetylase: argE.
  L-2-Amino-6-oxoheptanedioate => meso-2,6-Diaminoheptanedioate. meso-2,6-Diaminoheptanedioate + NADP+ + H2O <=> L-2-Amino-6-oxoheptanedioate + Ammonia + NADPH + H+ (R02755, EC 1.4.1.16). Catalysed by diaminopimelate dehydrogenase: DR96_162.
  L-Threonine => 2-Oxobutanoate. L-Threonine <=> 2-Oxobutanoate + Ammonia (R00996, EC 4.3.1.19). Catalysed by threonine dehydratase: ilvA (DR96_859).
  O-Phospho-L-homoserine => L-Threonine. O-Phospho-L-homoserine + H2O <=> L-Threonine + Orthophosphate (R01466, EC 4.2.3.1). Catalysed by threonine synthase: thrC (DR96_1799).
  Prephenate => L-Arogenate. Oxaloacetate + L-Arogenate <=> L-Aspartate + Prephenate (R01731, EC 2.6.1.57). Catalysed by aromatic-amino-acid transaminase: tyrB.
  L-Arogenate => L-Phenylalanine. L-Arogenate <=> L-Phenylalanine + H2O + CO2 (R00691, EC 4.2.1.51). Catalysed by chorismate mutase / prephenate dehydratase: pheA.
  L-Serine + L-Homocysteine => L-Cystathionine. L-Serine + L-Homocysteine <=> L-Cystathionine + H2O (R01290, EC 4.2.1.22). Catalysed by cystathionine beta-synthase: DR96_1124.
  D-Ribose 5-phosphate => 5-Phospho-alpha-D-ribose 1-diphosphate. ATP + D-Ribose 5-phosphate <=> AMP + 5-Phospho-alpha-D-ribose 1-diphosphate (R01049, EC 2.7.6.1). Catalysed by ribose-phosphate pyrophosphokinase: prs (DR96_2910).
  3-Methyl-2-oxobutanoic acid => alpha-Isopropylmalate. alpha-Isopropylmalate + CoA <=> Acetyl-CoA + 3-Methyl-2-oxobutanoic acid + H2O (R01213, EC 2.3.3.13). Catalysed by 2-isopropylmalate synthase: leuA (DR96_3947).
  alpha-Isopropylmalate => (2R,3S)-3-Isopropylmalate. (2R,3S)-3-Isopropylmalate <=> alpha-Isopropylmalate (R10170, EC 4.2.1.33). Catalysed by 3-isopropylmalate/(R)-2-methylmalate dehydratase large subunit: leuC; 3-isopropylmalate/(R)-2-methylmalate dehydratase small subunit: leuD.
  (2R,3S)-3-Isopropylmalate => 4-Methyl-2-oxopentanoate. (2R,3S)-3-Isopropylmalate + NAD+ <=> 4-Methyl-2-oxopentanoate + CO2 + NADH + H+ (R10052, EC 1.1.1.85). Catalysed by 3-isopropylmalate dehydrogenase: leuB.
  L-Aspartate <=> Oxaloacetate. L-Aspartate + 2-Oxoglutarate <=> Oxaloacetate + L-Glutamate (R00355, EC 2.6.1.1). Catalysed by aspartate aminotransferase: aspC.
  L-Aspartate => L-Asparagine. ATP + L-Aspartate + Ammonia <=> AMP + Diphosphate + L-Asparagine (R00483, EC 6.3.1.1). Catalysed by aspartate--ammonia ligase: asnA (DR96_1145).
  L-Glutamate => L-Glutamine. ATP + L-Glutamate + Ammonia <=> ADP + Orthophosphate + L-Glutamine (R00253, EC 6.3.1.2). Catalysed by glutamine synthetase: glnA (DR96_1358).
  L-Glutamine => L-Glutamate. 2 L-Glutamate + NADP+ <=> L-Glutamine + 2-Oxoglutarate + NADPH + H+ (R00114, EC 1.4.1.13). Catalysed by glutamate synthase (NADPH) large chain: gltB (DR96_451); glutamate synthase (NADPH) small chain: gltD (DR96_452).
  L-Threonine <=> Glycine. L-Threonine <=> Glycine + Acetaldehyde (R00751, EC 4.1.2.48). Catalysed by threonine aldolase: DR96_3097, DR96_3173.
  Glycine <=> L-Serine. 5,10-Methylenetetrahydrofolate + Glycine + H2O <=> Tetrahydrofolate + L-Serine (R00945, EC 2.1.2.1). Catalysed by glycine hydroxymethyltransferase: glyA (DR96_3780).
  L-Serine => Pyruvate. L-Serine <=> Pyruvate + Ammonia (R00220, EC 4.3.1.17, 4.3.1.19). Catalysed by L-serine dehydratase: DR96_2337, DR96_3327; threonine dehydratase: ilvA.
  2-Oxoglutarate <=> L-Glutamate. L-Alanine + 2-Oxoglutarate <=> Pyruvate + L-Glutamate (R00258, EC 2.6.1.2). Catalysed by alanine-synthesizing transaminase: DR96_3644.
  (S)-1-Pyrroline-5-carboxylate => L-Proline. L-Proline + NAD+ <=> (S)-1-Pyrroline-5-carboxylate + NADH + H+ (R01248, EC 1.5.1.2). Catalysed by pyrroline-5-carboxylate reductase: proC.
  O-Phospho-L-serine => L-Cysteine. O-Phospho-L-serine + Hydrogen sulfide <=> L-Cysteine + Orthophosphate (R07274, EC 2.5.1.47). Catalysed by cysteine synthase: cysK.
  O-Acetyl-L-serine => S-Sulfo-L-cysteine. O-Acetyl-L-serine + Thiosulfate <=> S-Sulfo-L-cysteine + Acetate (R03132, EC 2.5.1.144). Catalysed by S-sulfo-L-cysteine synthase (O-acetyl-L-serine-dependent): cysM (DR96_3744).
  L-Histidinol => L-Histidine. L-Histidinol + 2 NAD+ + H2O <=> L-Histidine + 2 NADH + 2 H+ (R01158, EC 1.1.1.23). Catalysed by histidinol dehydrogenase: hisD.
  L-Leucine <=> 4-Methyl-2-oxopentanoate. L-Leucine + 2-Oxoglutarate <=> 4-Methyl-2-oxopentanoate + L-Glutamate (R01090, EC 2.6.1.42). Catalysed by branched-chain amino acid aminotransferase: ilvE.

[Modules complete in this genome]
  Lysine biosynthesis, DAP dehydrogenase pathway, aspartate => lysine (M00526)
  Valine/isoleucine biosynthesis, pyruvate => valine / 2-oxobutanoate => isoleucine (M00019)
  Serine biosynthesis, glycerate-3P => serine (M00020)
  Cysteine biosynthesis, serine => cysteine (M00021)
  Shikimate pathway, phosphoenolpyruvate + erythrose-4P => chorismate (M00022)
  Tryptophan biosynthesis, chorismate => tryptophan (M00023)
  Phenylalanine biosynthesis, chorismate => phenylpyruvate => phenylalanine (M00024)
  Tyrosine biosynthesis, chorismate => HPP => tyrosine (M00025)
  Histidine biosynthesis, PRPP => histidine (M00026)
  Ornithine biosynthesis, glutamate => ornithine (M00028)
  Citrate cycle, first carbon oxidation, oxaloacetate => 2-oxoglutarate (M00010)
  Glycolysis, core module involving three-carbon compounds (M00002)
  PRPP biosynthesis, ribose-5P => PRPP (M00005)
  Pentose phosphate pathway, non-oxidative phase, fructose-6P => ribose-5P (M00007)
  Proline biosynthesis, glutamate => proline (M00015)
  Lysine biosynthesis, succinyl-DAP pathway, aspartate => lysine (M00016)
  Methionine biosynthesis, aspartate => homoserine => methionine (M00017)
  Threonine biosynthesis, aspartate => homoserine => threonine (M00018)
  Isoleucine biosynthesis, threonine => 2-oxobutanoate => isoleucine (M00570)
  Leucine biosynthesis, 2-oxoisovalerate => 2-oxoisocaproate (M00432)
  Arginine biosynthesis, ornithine => arginine (M00844)
